Lactobacillus rhamnosus LOCK900 (Tjmoutinho/Lactobacillus): genome-scale metabolic model of Lacticaseibacillus rhamnosus
File 1316933.3.xml in the GitHub repository Tjmoutinho/Lactobacillus.

The model has 1119 reactions, 1167 metabolites and 603 genes. Metabolites by compartment: cytosol 1062, extracellular 105.
The model file names no subsystems; reactions are grouped by the subsystem or pathway that their identifiers have in BiGG, VMH, KEGG or MetaCyc, so a group may be only a fragment of its pathway.

Subsystems (reactions, genes):
- Reactions with no subsystem: 297, 216
- Transport: 111, 107
- Exchange and demand reactions: 106, 0
- Purine metabolism: 52, 39
- Pyrimidine metabolism: 45, 39
- Glycolysis / Gluconeogenesis: 23, 31
- Glycine, serine and threonine metabolism: 20, 22
- Pentose phosphate pathway: 18, 26
- Pentose and glucuronate interconversions: 17, 17
- Galactose metabolism: 15, 23
- Histidine metabolism: 15, 15
- Amino sugar and nucleotide sugar metabolism: 15, 17
- Porphyrin and chlorophyll metabolism: 14, 3
- Starch and sucrose metabolism: 12, 12
- Arginine and proline metabolism: 12, 8
- Alanine, aspartate and glutamate metabolism: 12, 13
- Fatty acid biosynthesis: 12, 5
- One carbon pool by folate: 11, 7
- Pantothenate and CoA biosynthesis: 10, 6
- Glycerophospholipid metabolism: 10, 9
- Pyruvate metabolism: 10, 19
- Fructose and mannose metabolism: 10, 19
- Nicotinate and nicotinamide metabolism: 10, 9
- Terpenoid backbone biosynthesis: 9, 10
- Cysteine and methionine metabolism: 9, 12
- Streptomycin biosynthesis: 8, 9
- Lysine biosynthesis: 8, 6
- Propanoate metabolism: 8, 11
- Glyoxylate and dicarboxylate metabolism: 8, 10
- Peptidoglycan biosynthesis: 7, 5
- Thiamine metabolism: 7, 8
- Naphthalene degradation: 7, 3
- Ubiquinone and other terpenoid-quinone biosynthesis: 7, 6
- Primary bile acid biosynthesis: 6, 2
- Vitamin B6 metabolism: 6, 4
- Phenylalanine, tyrosine and tryptophan biosynthesis: 6, 7
- Fatty acid elongation: 6, 1
- Inositol phosphate metabolism: 6, 7
- Anthocyanin biosynthesis: 6, 1
- Glutathione metabolism: 5, 6
- Sphingolipid metabolism: 4, 4
- Atrazine degradation: 4, 2
- Retinol metabolism: 4, 3
- Valine, leucine and isoleucine degradation: 4, 2
- Folate biosynthesis: 4, 2
- Tryptophan metabolism: 4, 3
- Methane metabolism: 3, 8
- Phenylalanine metabolism: 3, 6
- Citrate cycle (TCA cycle): 3, 2
- Glycerolipid metabolism: 3, 5
- Ascorbate and aldarate metabolism: 3, 4
- Taurine and hypotaurine metabolism: 3, 4
- Geraniol degradation: 3, 1
- Riboflavin metabolism: 3, 2
- Carbon fixation in photosynthetic organisms: 3, 6
- Chloroalkane and chloroalkene degradation: 3, 3
- Drug metabolism - cytochrome P450: 3, 2
- Butanoate metabolism: 3, 3
- D-Glutamine and D-glutamate metabolism: 3, 3
- Limonene and pinene degradation: 2, 1
- glycerol-3-phosphate to cytochrome bo oxidase electron transfer: 2, 1
- beta-Alanine metabolism: 2, 3
- Fatty Acid Degradation: 2, 3
- Steroid biosynthesis: 2, 1
- Arachidonic acid metabolism: 2, 1
- Ether lipid metabolism: 2, 1
- Polycyclic aromatic hydrocarbon degradation: 2, 1
- Lysine degradation: 2, 1
- D-Alanine metabolism: 2, 2
- Carotenoid biosynthesis: 2, 2
- Glycosphingolipid biosynthesis - ganglio series: 2, 3
- Benzoate degradation: 2, 2
- long-chain fatty acid activation: 2, 1
- Drug metabolism - other enzymes: 2, 2
- Tyrosine metabolism: 2, 4
- glycine betaine biosynthesis IV (from glycine): 2, 0
- superpathway of chorismate metabolism: 2, 0
- S-adenosyl-L-methionine cycle I: 1, 1
- superpathway of purines degradation in plants: 1, 1
- superpathway of (Kdo)2-lipid A biosynthesis: 1, 1
- (aminomethyl)phosphonate degradation: 1, 1
- Phosphonate and phosphinate metabolism: 1, 1
- 2-deoxy-D-glucose 6-phosphate degradation: 1, 1
- pyruvate fermentation to opines: 1, 1
- fructan biosynthesis: 1, 2
- glycerol degradation I: 1, 2
- citrate lyase activation: 1, 1
- Clavulanic acid biosynthesis: 1, 1
- Aminobenzoate degradation: 1, 1
- Synthesis and degradation of ketone bodies: 1, 1
- Lipoic acid metabolism: 1, 1
- succinoglycan biosynthesis: 1, 2
- Selenocompound metabolism: 1, 2
- Flavone and flavonol biosynthesis: 1, 1
- rubber biosynthesis: 1, 1
- Nitrogen metabolism: 1, 1
- sophoraflavanone G biosynthesis: 1, 1
- glycerol degradation V: 1, 3
- heterolactic fermentation: 1, 2
- ATP biosynthesis: 1, 5
- Lipopolysaccharide biosynthesis: 1, 1
- superpathway of methylglyoxal degradation: 1, 2
- aerobic respiration I (cytochrome c): 1, 1
- dibenzothiophene desulfurization: 1, 2
- lactose degradation II: 1, 2
- Cyanoamino acid metabolism: 1, 1
- ophiobolin F biosynthesis: 1, 3
- Metabolism of xenobiotics by cytochrome P450: 1, 2
- vicianin bioactivation: 1, 2
- L-lysine biosynthesis V: 1, 1
- superpathway of cytosolic glycolysis (plants), pyruvate dehydrogenase and TCA cycle: 1, 1
- Styrene degradation: 1, 1
- C5-Branched dibasic acid metabolism: 1, 1
- sedoheptulose bisphosphate bypass: 1, 2
- pentose phosphate pathway (oxidative branch) I: 1, 1
- 2'-deoxymugineic acid phytosiderophore biosynthesis: 1, 1
- superpathway of pentose and pentitol degradation: 1, 1
- poly(ribitol phosphate) wall teichoic acid biosynthesis I (B. subtilis): 1, 0
- L-isoleucine degradation I: 1, 0
- L-leucine degradation I: 1, 0
- enterobacterial common antigen biosynthesis: 1, 0

Biomass reaction GramPositiveBiomass auto biomass: 41.2914 ATP + 0.00793966 NAD + 0.00793966 NADP + 0.00793966 CoA + 0.00793966 FAD + 0.00793966 Pyridoxal phosphate + 0.00793966 S-Adenosyl-L-methionine + 0.261005 L-Glutamate + 0.00793966 Heme + 0.00793966 Mn2+ + 0.409331 Glycine + 0.00793966 Zn2+ + 0.267561 L-Alanine + 0.0424026 GTP + 0.323695 L-Lysine + 0.148326 L-Aspartate + 0.00793966 GSH + 0.00793966 Sulfate + 0.193398 L-Arginine + 0.0261242 CTP + 0.261005 L-Glutamine + 0.216753 L-Serine + 0.00793966 TPP + 0.00793966 Cu2+ + 0.113498 L-Methionine + 0.0282247 UTP + 0.00793966 Ca2+ + 0.0544956 L-Tryptophan + 0.176189 L-Phenylalanine + 41.257 H+ + 0.11104 L-Tyrosine + 0.056954 L-Cysteine + 0.00793966 Tetrahydrofolate + 0.00793966 Cl- + 0.34746 L-Leucine + 0.0142971 dATP + 0.00793966 Putrescine + 0.0819482 L-Histidine + 0.161028 L-Proline + 0.148326 L-Asparagine + 0.00793966 Co2+ + 0.307716 L-Valine + 0.186842 L-Threonine + 0.00793966 Calomide + 0.00793966 10-Formyltetrahydrofolate + 0.00793966 K+ + 0.00793966 Riboflavin + 0.0125772 dGTP + 0.00793966 Mg + 0.00793966 Spermidine + 0.270429 L-Isoleucine + 0.00793966 5-Methyltetrahydrofolate + 0.0125772 dCTP + 0.0142971 TTP + 0.00793966 Siroheme + 0.00180606 Bactoprenyl diphosphate + 0.00793966 Fe2+ + 0.00793966 fe3 + 0.00180606 tcam + 0.00793966 ACP + 0.00793966 2-Demethylmenaquinone 8 + 0.00793966 Menaquinone 8 + 0.00858713 phosphatidylethanolamine dioctadecanoyl + 0.00858713 Phosphatidylglycerol dioctadecanoyl + 0.00793966 Ubiquinone-8 + 0.00180606 Peptidoglycan polymer (n subunits) + 0.00180606 glycerol teichoic acid (n=45), linked, unsubstituted + 0.00180606 glycerol teichoic acid (n=45), linked, D-ala substituted + 0.00180606 glycerol teichoic acid (n=45), linked, glucose substituted + 0.00858713 Diisoheptadecanoylphosphatidylethanolamine + 0.00858713 Dianteisoheptadecanoylphosphatidylethanolamine + 0.00858713 Diisoheptadecanoylphosphatidylglycerol + 0.00858713 Dianteisoheptadecanoylphosphatidylglycerol + 0.00180606 Stearoyllipoteichoic acid (n=24), linked, unsubstituted + 0.00180606 Isoheptadecanoyllipoteichoic acid (n=24), linked, unsubstituted + 0.00180606 Anteisoheptadecanoyllipoteichoic acid (n=24), linked, unsubstituted + 0.00180606 Stearoyllipoteichoic acid (n=24), linked, glucose substituted + 0.00180606 Isoheptadecanoyllipoteichoic acid (n=24), linked, glucose substituted + 0.00180606 Anteisoheptadecanoyllipoteichoic acid (n=24), linked, glucose substituted + 0.00180606 Stearoyllipoteichoic acid (n=24), linked, N-acetyl-D-glucosamine + 0.00180606 Isoheptadecanoyllipoteichoic acid (n=24), linked, N-acetyl-D-glucosamine + 0.00180606 Anteisoheptadecanoyllipoteichoic acid (n=24), linked, N-acetyl-D-glucosamine + 0.00180606 Stearoyllipoteichoic acid (n=24), linked, D-alanine substituted + 0.00180606 Isoheptadecanoyllipoteichoic acid (n=24), linked, D-alanine substituted + 0.00180606 Anteisoheptadecanoyllipoteichoic acid (n=24), linked, D-alanine substituted + 0.00858713 Stearoylcardiolipin (B. subtilis) + 0.00858713 Isoheptadecanoylcardiolipin (B. subtilis) + 0.00858713 Anteisoheptadecanoylcardiolipin (B. subtilis) + Protein biosynthesis + DNA replication + RNA transcription => 45.354 H2O + 41.257 ADP + 41.2491 Phosphate + 0.184895 PPi + 0.00793966 Dimethylbenzimidazole + 0.00793966 Cobinamide + Biomass + 0.00793966 apo-ACP + 0.00722423 Peptidoglycan polymer (n-1 subunits)